Reactions with no subsystem in Escherichia coli str. K-12 substr. MG1655 (part 9 of 15)
Subsystem of eciML1515 (ecModels, model), a genome-scale metabolic model of Escherichia coli str. K-12 substr. MG1655. It holds 3793 reactions and 1259 genes.

1672. Succinylglutamic semialdehyde dehydrogenase (No1)
   N2-Succinyl-L-glutamate 5-semialdehyde + NAD+ + H2O + 1.6437e-06 prot_P76217 -> 2 H+ + N2-Succinyl-L-glutamate + NADH  (cytosol)
   Genes: astD

1673. Succinylglutamate desuccinylase (No1)
   H2O + N2-Succinyl-L-glutamate + 2.3148e-08 prot_P76215 -> L-Glutamate + Succinate  (cytosol)
   Genes: astE

1674. Succinyldiaminopimelate transaminase (No2)
   5.8603e-06 prot_P50457 + pmet_SDPTA -> L-Glutamate + N-Succinyl-2-L-amino-6-oxoheptanedioate  (cytosol)
   Genes: puuE

1675. Succinyldiaminopimelate transaminase (No3)
   pmet_SDPTA + 5.9102e-05 prot_P77581 -> L-Glutamate + N-Succinyl-2-L-amino-6-oxoheptanedioate  (cytosol)
   Genes: astC

1676. Succinyldiaminopimelate transaminase (No4)
   5.8603e-06 prot_P22256 + pmet_SDPTA -> L-Glutamate + N-Succinyl-2-L-amino-6-oxoheptanedioate  (cytosol)
   Genes: gabT

1677. Succinyldiaminopimelate transaminase (No5)
   0.00015873 prot_P23721 + pmet_SDPTA -> L-Glutamate + N-Succinyl-2-L-amino-6-oxoheptanedioate  (cytosol)
   Genes: serC

1678. L-alanine transaminase (reversible) (No2)
   9.0777e-05 prot_P77434 + pmet_ALATA_L_REV -> 2-Oxoglutarate + L-Alanine  (cytosol)
   Genes: alaC

1679. Cysteine Desulfhydrase (No2)
   pmet_CYSDS + 6.3131e-06 prot_P0A853 -> Ammonium + Hydrogen sulfide + Pyruvate  (cytosol)
   Genes: tnaA

1680. Cysteine synthase (No2)
   pmet_CYSS + 1.1574e-05 prot_P0ABK5 -> Acetate + H+ + L-Cysteine  (cytosol)
   Genes: cysK

1681. Serine O-acetyltransferase (reversible) (No1)
   O-Acetyl-L-serine + CoA + 1.38889e-06 prot_P0A9D4 -> L-Serine + Acetyl-CoA  (cytosol)
   Genes: cysE

1682. L-serine deaminase (arm)
   L-Serine -> pmet_SERD_L  (cytosol)
   Genes: tdcG or sdaA or sdaB or tnaA or tdcB

1683. L-serine deaminase (No1)
   pmet_SERD_L + 5.1062e-07 prot_P42630 -> Ammonium + Pyruvate  (cytosol)
   Genes: tdcG

1684. L-serine deaminase (No2)
   pmet_SERD_L + 5.1062e-07 prot_P16095 -> Ammonium + Pyruvate  (cytosol)
   Genes: sdaA

1685. L-serine deaminase (No3)
   pmet_SERD_L + 5.1062e-07 prot_P30744 -> Ammonium + Pyruvate  (cytosol)
   Genes: sdaB

1686. L-serine deaminase (No4)
   6.3131e-06 prot_P0A853 + pmet_SERD_L -> Ammonium + Pyruvate  (cytosol)
   Genes: tnaA

1687. L-serine deaminase (No5)
   pmet_SERD_L + 5.1062e-07 prot_P0AGF6 -> Ammonium + Pyruvate  (cytosol)
   Genes: tdcB

1688. Tryptophan synthase (indoleglycerol phosphate) (No1)
   L-Serine + C'-(3-Indolyl)-glycerol 3-phosphate + 1.9841e-05 prot_P0A877 + 1.9841e-05 prot_P0A879 -> Glyceraldehyde 3-phosphate + L-Tryptophan + H2O  (cytosol)
   Genes: trpA and trpB

1689. (L-seryl)adenylate synthase (No1)
   H+ + L-Serine + ATP + 7.5075e-07 prot_P11454 -> Diphosphate + L-seryl-AMP  (cytosol)
   Genes: entF

1690. Enterochelin synthase (No1)
   3 (2,3-Dihydroxybenzoyl)adenylate + 3 L-seryl-AMP + 0.00020886 prot_P19925 -> 9 H+ + 6 AMP + Enterochelin  (cytosol)
   Genes: entD

1691. (L-seryl)adenylate synthase (reversible) (No1)
   Diphosphate + L-seryl-AMP + 8.9606e-05 prot_P11454 -> H+ + L-Serine + ATP  (cytosol)
   Genes: entF

1692. L-serine dehydrogenase (No1)
   L-Serine + NADP + 6.6138e-05 prot_P39831 -> H+ + 2-Aminomalonate semialdehyde + NADPH  (cytosol)
   Genes: ydfG

1693. L-serine dehydrogenase (reversible) (No1)
   H+ + 2-Aminomalonate semialdehyde + NADPH + 2.4155e-06 prot_P39831 -> L-Serine + NADP  (cytosol)
   Genes: ydfG

1694. D-serine dehydrogenase (reversible) (No1)
   H+ + 2-Aminomalonate semialdehyde + NADPH + 2.4155e-06 prot_P39831 -> NADP + D-Serine  (cytosol)
   Genes: ydfG

1695. D-serine deaminase (No1)
   D-Serine + 1.7693e-05 prot_P00926 -> Ammonium + Pyruvate  (cytosol)
   Genes: dsdA

1696. D-serine dehydrogenase (No1)
   NADP + D-Serine + 7.9365e-05 prot_P39831 -> H+ + 2-Aminomalonate semialdehyde + NADPH  (cytosol)
   Genes: ydfG

1697. Phosphoserine phosphatase (L-serine) (No1)
   O-Phospho-L-serine + H2O + 0.0018519 prot_P0AGB0 -> L-Serine + Phosphate  (cytosol)
   Genes: serB

1698. Succinyl-diaminopimelate desuccinylase (No1)
   N-Succinyl-LL-2,6-diaminoheptanedioate + H2O + 2.4366e-06 prot_P0AED7 -> LL-2,6-Diaminoheptanedioate + Succinate  (cytosol)
   Genes: dapE

1699. Diaminopimelate epimerase (No1)
   LL-2,6-Diaminoheptanedioate + 2.1701e-06 prot_P0A6K1 -> Meso-2,6-Diaminoheptanedioate  (cytosol)
   Genes: dapF

1700. Diaminopimelate decarboxylase (No1)
   H+ + Meso-2,6-Diaminoheptanedioate + 1.7749e-05 prot_P00861 -> L-Lysine + CO2  (cytosol)
   Genes: lysA

1701. Diaminopimelate epimerase (reversible) (No1)
   Meso-2,6-Diaminoheptanedioate + 3.3069e-06 prot_P0A6K1 -> LL-2,6-Diaminoheptanedioate  (cytosol)
   Genes: dapF

1702. Succinyldiaminopimelate transaminase (reversible) (No2)
   5.8603e-06 prot_P50457 + pmet_SDPTA_REV -> 2-Oxoglutarate + N-Succinyl-LL-2,6-diaminoheptanedioate  (cytosol)
   Genes: puuE

1703. Succinyldiaminopimelate transaminase (reversible) (No3)
   5.9102e-05 prot_P77581 + pmet_SDPTA_REV -> 2-Oxoglutarate + N-Succinyl-LL-2,6-diaminoheptanedioate  (cytosol)
   Genes: astC

1704. Succinyldiaminopimelate transaminase (reversible) (No4)
   5.8603e-06 prot_P22256 + pmet_SDPTA_REV -> 2-Oxoglutarate + N-Succinyl-LL-2,6-diaminoheptanedioate  (cytosol)
   Genes: gabT

1705. Succinyldiaminopimelate transaminase (reversible) (No5)
   0.00011156 prot_P23721 + pmet_SDPTA_REV -> 2-Oxoglutarate + N-Succinyl-LL-2,6-diaminoheptanedioate  (cytosol)
   Genes: serC

1706. Pyruvate kinase (No2)
   pmet_PYK + 8.6697e-08 prot_P0AD61 -> ATP + Pyruvate  (cytosol)
   Genes: pykF

1707. Alanine transaminase (No2)
   pmet_ALATA_L2 + 4.3403e-07 prot_P0A825 -> Pyridoxamine 5'-phosphate + Pyruvate  (cytosol)
   Genes: glyA

1708. D-alanine transaminase (No2)
   7.8247e-05 prot_P75823 + pmet_ALATA_D2 -> Pyridoxamine 5'-phosphate + Pyruvate  (cytosol)
   Genes: ltaE

1709. UDP-N-acetylmuramate:L-alanyl-gamma-D-glutamyl-meso-diaminopimelate ligase (No1)
   UDP-N-acetylmuramate + ATP + L-alanine-D-glutamate-meso-2,6-diaminoheptanedioate + 5.7511e-05 prot_P37773 -> H+ + ADP + Phosphate + UDP-N-acetylmuramoyl-L-alanyl-D-gamma-glutamyl-meso-2,6-diaminopimelate  (cytosol)
   Genes: mpl

1710. UDP-N-acetylglucosamine 2-epimerase (No1)
   UDP-N-acetyl-D-glucosamine + 3.9124e-05 prot_P27828 -> UDP-N-acetyl-D-mannosamine  (cytosol)
   Genes: wecB

1711. UDP-N-acetyl-D-mannosamine oxidoreductase (No1)
   2 NAD+ + UDP-N-acetyl-D-mannosamine + H2O + 0.0013889 prot_P27829 -> 3 H+ + UDP-N-acetyl-D-mannosaminouronate + 2 NADH  (cytosol)
   Genes: wecC

1712. UDP-N-acetylglucosamine 2-epimerase (reversible) (No1)
   UDP-N-acetyl-D-mannosamine + 3.9124e-05 prot_P27828 -> UDP-N-acetyl-D-glucosamine  (cytosol)
   Genes: wecB

1713. UDP-N-acetylglucosamine acyltransferase (No1)
   UDP-N-acetyl-D-glucosamine + (R)-3-Hydroxytetradecanoyl-[acyl-carrier protein] + 2.6455e-05 prot_P0A6A8 + 2.6455e-05 prot_P0A722 -> UDP-3-O-(3-hydroxytetradecanoyl)-N-acetylglucosamine + Acyl carrier protein  (cytosol)
   Genes: acpP and lpxA

1714. UDP-3-O-acetylglucosamine deacetylase (No1)
   UDP-3-O-(3-hydroxytetradecanoyl)-N-acetylglucosamine + H2O + 8.4175e-05 prot_P0A725 -> Acetate + UDP-3-O-(3-hydroxytetradecanoyl)-D-glucosamine  (cytosol)
   Genes: lpxC

1715. Poly-?-1,6-N-acetyl-D-glucosamine synthase (reversible) (No1)
   UDP-N-acetyl-D-glucosamine + 3.9683e-06 prot_P69432 + 3.9683e-06 prot_P75905 -> Poly-?-1,6-N-acetyl-D-glucosamine + UDP  (cytosol)
   Genes: pgaD and pgaC

1716. Poly-?-1,6-N-acetyl-D-glucosamine synthase (No1)
   Poly-?-1,6-N-acetyl-D-glucosamine + UDP + 3.9683e-06 prot_P69432 + 3.9683e-06 prot_P75905 -> UDP-N-acetyl-D-glucosamine  (cytosol)
   Genes: pgaD and pgaC

1717. Pyruvate formate lyase (No2)
   pmet_PFL + 2.1701e-05 prot_P0A9N4 + 2.1701e-05 prot_P42632 -> Acetyl-CoA + Formate  (cytosol)
   Genes: pflA and tdcE

1718. Pyruvate formate lyase (No3)
   pmet_PFL + 2.1701e-05 prot_P32674 + 2.1701e-05 prot_P32675 -> Acetyl-CoA + Formate  (cytosol)
   Genes: pflD and pflC

1719. Pyruvate formate lyase (No4)
   pmet_PFL + 2.1701e-05 prot_P09373 + 2.1701e-05 prot_P0A9N4 + 2.1701e-05 prot_P68066 -> Acetyl-CoA + Formate  (cytosol)
   Genes: pflA and pflB and grcA

1720. 5,10-methylenetetrahydrofolate reductase (NADH) (No1)
   2 H+ + 5,10-Methylenetetrahydrofolate + NADH + 5.0505e-06 prot_P0AEZ1 -> 5-Methyltetrahydrofolate + NAD+  (cytosol)
   Genes: metF

1721. Undecaprenyl phosphate-L-Ara4FN transferase (No1)
   Uridine 5''-diphospho-{beta}-4-deoxy-4-formamido-L-arabinose + Undecaprenyl phosphate + 4.4803e-08 prot_P77757 -> Undecaprenyl phosphate-4-amino-4-formyl-L-arabinose + UDP  (cytosol)
   Genes: arnC

1722. Undecaprenyl phosphate-L-Ara4FN formylase (No1)
   Undecaprenyl phosphate-4-amino-4-formyl-L-arabinose + H2O + 2.3148e-08 prot_P76472 -> Undecaprenyl phosphate-4-amino-4-deoxy-L-arabinose + Formate  (cytosol)
   Genes: arnD

1723. Methenyltetrahydrofolate cyclohydrolase (reversible) (No1)
   10-Formyltetrahydrofolate + H+ + 7.6805e-06 prot_P24186 -> H2O + 5,10-Methenyltetrahydrofolate  (cytosol)
   Genes: folD

1724. Tetrahydrofolate aminomethyltransferase (No1)
   H2O + 5,10-Methenyltetrahydrofolate + 4.3403e-07 prot_P0A825 -> H+ + 5-Formyltetrahydrofolate  (cytosol)
   Genes: glyA

1725. Aminomethyltransferase (No1)
   H+ + 5-Formyltetrahydrofolate + 0.00027778 prot_P0AC28 -> H2O + 5,10-Methenyltetrahydrofolate  (cytosol)
   Genes: fau

1726. Methylenetetrahydrofolate dehydrogenase (NADP) (reversible) (No1)
   5,10-Methenyltetrahydrofolate + NADPH + 7.6805e-06 prot_P24186 -> NADP + 5,10-Methylenetetrahydrofolate  (cytosol)
   Genes: folD

1727. 4-amino-2-methyl-5-phosphomethylpyrimidine synthetase (No1)
   NAD+ + 5-amino-1-(5-phospho-D-ribosyl)imidazole + H2O + 6.3131e-06 prot_P30136 -> 3 H+ + 4-Amino-2-methyl-5-phosphomethylpyrimidine + NADH + 2 Formate  (cytosol)
   Genes: thiC

1728. Phosphomethylpyrimidine kinase (No1)
   4-Amino-2-methyl-5-phosphomethylpyrimidine + ATP + 0.00064599 prot_P76422 -> ADP + 2-Methyl-4-amino-5-hydroxymethylpyrimidine diphosphate  (cytosol)
   Genes: thiD

1729. 2-Methyl-4-amino-5-hydroxymethylpyrimidine diphosphatase (arm)
   H2O + 2-Methyl-4-amino-5-hydroxymethylpyrimidine diphosphate -> pmet_2MAHMP  (cytosol)
   Genes: cof or nudJ

1730. 2-Methyl-4-amino-5-hydroxymethylpyrimidine diphosphatase (No1)
   1.8618e-07 prot_P46891 + pmet_2MAHMP -> H+ + 4-Amino-2-methyl-5-phosphomethylpyrimidine + Phosphate  (cytosol)
   Genes: cof

1731. 2-Methyl-4-amino-5-hydroxymethylpyrimidine diphosphatase (No2)
   1.8618e-07 prot_P0AEI6 + pmet_2MAHMP -> H+ + 4-Amino-2-methyl-5-phosphomethylpyrimidine + Phosphate  (cytosol)
   Genes: nudJ

1732. Dihydrofolate reductase (No2)
   pmet_DHFR + 1.1201e-05 prot_P0ABQ4 -> 5,6,7,8-Tetrahydrofolate + NADP  (cytosol)
   Genes: folA

1733. Deoxyuridine phosphorylase (reversible) (No2)
   4.4803e-08 prot_P0ABP8 + pmet_DURIPP_REV -> Deoxyuridine + Phosphate  (cytosol)
   Genes: deoD

1734. Deoxyuridine phosphorylase (No2)
   pmet_DURIPP + 2.648e-06 prot_P0ABP8 -> 2-Deoxy-D-ribose 1-phosphate + Uracil  (cytosol)
   Genes: deoD

1735. 5'-nucleotidase (dCMP) (No2)
   0.00049603 prot_P76491 + pmet_NTD3 -> Phosphate + Deoxycytidine  (cytosol)
   Genes: yfbR

1736. 5'-nucleotidase (dCMP) (No3)
   3.6695e-07 prot_P76514 + pmet_NTD3 -> Phosphate + Deoxycytidine  (cytosol)
   Genes: yfdR

1737. Nucleoside triphosphate pyrophosphorylase (dctp) (No2)
   0.0046296 prot_P0AEY3 + pmet_NTPP3 -> H+ + Diphosphate + DCMP  (cytosol)
   Genes: mazG

1738. Nucleoside triphosphate pyrophosphorylase (dctp) (No3)
   pmet_NTPP3 + 1.5964e-05 prot_P77788 -> H+ + Diphosphate + DCMP  (cytosol)
   Genes: nudG

1739. Nucleoside-diphosphate kinase (ATP:dCDP) (No2)
   1.0522e-06 prot_P0A763 + pmet_NDPK7 -> ADP + DCTP  (cytosol)
   Genes: ndk

1740. Ribonucleoside-diphosphate reductase (CDP) (glutaredoxin) (No2)
   pmet_RNDR3b + 2.1533e-05 prot_P37146 + 2.1533e-05 prot_P39452 + 2.1533e-05 prot_P0AC62 -> H2O + DCDP + Glutaredoxin (oxidized)  (cytosol)
   Genes: nrdE and nrdF and grxC

1741. Ribonucleoside-diphosphate reductase (CDP) (glutaredoxin) (No3)
   pmet_RNDR3b + 2.1533e-05 prot_P37146 + 2.1533e-05 prot_P39452 + 2.1533e-05 prot_P0AC59 -> H2O + DCDP + Glutaredoxin (oxidized)  (cytosol)
   Genes: nrdE and nrdF and grxB

1742. Ribonucleoside-diphosphate reductase (CDP) (glutaredoxin) (No4)
   pmet_RNDR3b + 2.1533e-05 prot_P37146 + 2.1533e-05 prot_P39452 + 2.1533e-05 prot_P0AC69 -> H2O + DCDP + Glutaredoxin (oxidized)  (cytosol)
   Genes: nrdE and nrdF and grxD

1743. Ribonucleoside-diphosphate reductase (UDP) (glutaredoxin) (arm)
   Glutaredoxin (reduced) + UDP -> pmet_RNDR4b  (cytosol)
   Genes: (grxA and nrdE and nrdF) or (nrdE and nrdF and grxC) or (nrdE and nrdF and grxD) or (nrdE and nrdF and grxB)

1744. Ribonucleoside-diphosphate reductase (UDP) (glutaredoxin) (No1)
   2.1533e-05 prot_P37146 + 2.1533e-05 prot_P39452 + 2.1533e-05 prot_P68688 + pmet_RNDR4b -> DUDP + H2O + Glutaredoxin (oxidized)  (cytosol)
   Genes: grxA and nrdE and nrdF

1745. Ribonucleoside-diphosphate reductase (UDP) (glutaredoxin) (No2)
   2.1533e-05 prot_P37146 + 2.1533e-05 prot_P39452 + 2.1533e-05 prot_P0AC62 + pmet_RNDR4b -> DUDP + H2O + Glutaredoxin (oxidized)  (cytosol)
   Genes: nrdE and nrdF and grxC

1746. Ribonucleoside-diphosphate reductase (UDP) (glutaredoxin) (No3)
   2.1533e-05 prot_P37146 + 2.1533e-05 prot_P39452 + 2.1533e-05 prot_P0AC69 + pmet_RNDR4b -> DUDP + H2O + Glutaredoxin (oxidized)  (cytosol)
   Genes: nrdE and nrdF and grxD

1747. Ribonucleoside-diphosphate reductase (UDP) (glutaredoxin) (No4)
   2.1533e-05 prot_P37146 + 2.1533e-05 prot_P39452 + 2.1533e-05 prot_P0AC59 + pmet_RNDR4b -> DUDP + H2O + Glutaredoxin (oxidized)  (cytosol)
   Genes: nrdE and nrdF and grxB

1748. Phosphoadenylyl-sulfate reductase (glutaredoxin) (arm)
   Glutaredoxin (reduced) + 3'-Phosphoadenylyl sulfate -> pmet_PAPSR2  (cytosol)
   Genes: (grxC and cysH) or (grxA and cysH) or (grxB and cysH) or (grxD and cysH)

1749. Phosphoadenylyl-sulfate reductase (glutaredoxin) (No1)
   0.00082919 prot_P17854 + 0.00082919 prot_P0AC62 + pmet_PAPSR2 -> 2 H+ + Sulfite + Adenosine 3',5'-bisphosphate + Glutaredoxin (oxidized)  (cytosol)
   Genes: grxC and cysH

1750. Phosphoadenylyl-sulfate reductase (glutaredoxin) (No2)
   0.00082919 prot_P17854 + 0.00082919 prot_P68688 + pmet_PAPSR2 -> 2 H+ + Sulfite + Adenosine 3',5'-bisphosphate + Glutaredoxin (oxidized)  (cytosol)
   Genes: grxA and cysH

1751. Phosphoadenylyl-sulfate reductase (glutaredoxin) (No3)
   0.00082919 prot_P17854 + 0.00082919 prot_P0AC59 + pmet_PAPSR2 -> 2 H+ + Sulfite + Adenosine 3',5'-bisphosphate + Glutaredoxin (oxidized)  (cytosol)
   Genes: grxB and cysH

1752. Phosphoadenylyl-sulfate reductase (glutaredoxin) (No4)
   0.00082919 prot_P17854 + 0.00082919 prot_P0AC69 + pmet_PAPSR2 -> 2 H+ + Sulfite + Adenosine 3',5'-bisphosphate + Glutaredoxin (oxidized)  (cytosol)
   Genes: grxD and cysH

1753. Ribonucleoside-diphosphate reductase (ADP) (glutaredoxin) (arm)
   ADP + Glutaredoxin (reduced) -> pmet_RNDR1b  (cytosol)
   Genes: (nrdE and nrdF and grxB) or (nrdE and nrdF and grxC) or (grxA and nrdE and nrdF) or (nrdE and nrdF and grxD)

1754. Ribonucleoside-diphosphate reductase (ADP) (glutaredoxin) (No1)
   2.1533e-05 prot_P37146 + 2.1533e-05 prot_P39452 + 2.1533e-05 prot_P0AC59 + pmet_RNDR1b -> DADP + H2O + Glutaredoxin (oxidized)  (cytosol)
   Genes: nrdE and nrdF and grxB

1755. Ribonucleoside-diphosphate reductase (ADP) (glutaredoxin) (No2)
   2.1533e-05 prot_P37146 + 2.1533e-05 prot_P39452 + 2.1533e-05 prot_P0AC62 + pmet_RNDR1b -> DADP + H2O + Glutaredoxin (oxidized)  (cytosol)
   Genes: nrdE and nrdF and grxC

1756. Ribonucleoside-diphosphate reductase (ADP) (glutaredoxin) (No3)
   2.1533e-05 prot_P37146 + 2.1533e-05 prot_P39452 + 2.1533e-05 prot_P68688 + pmet_RNDR1b -> DADP + H2O + Glutaredoxin (oxidized)  (cytosol)
   Genes: grxA and nrdE and nrdF

1757. Ribonucleoside-diphosphate reductase (ADP) (glutaredoxin) (No4)
   2.1533e-05 prot_P37146 + 2.1533e-05 prot_P39452 + 2.1533e-05 prot_P0AC69 + pmet_RNDR1b -> DADP + H2O + Glutaredoxin (oxidized)  (cytosol)
   Genes: nrdE and nrdF and grxD

1758. Ribonucleoside-diphosphate reductase (GDP) (glutaredoxin) (arm)
   Glutaredoxin (reduced) + GDP -> pmet_RNDR2b  (cytosol)
   Genes: (grxA and nrdE and nrdF) or (nrdE and nrdF and grxB) or (nrdE and nrdF and grxD) or (nrdE and nrdF and grxC)

1759. Ribonucleoside-diphosphate reductase (GDP) (glutaredoxin) (No1)
   2.1533e-05 prot_P37146 + 2.1533e-05 prot_P39452 + 2.1533e-05 prot_P68688 + pmet_RNDR2b -> DGDP + H2O + Glutaredoxin (oxidized)  (cytosol)
   Genes: grxA and nrdE and nrdF

1760. Ribonucleoside-diphosphate reductase (GDP) (glutaredoxin) (No2)
   2.1533e-05 prot_P37146 + 2.1533e-05 prot_P39452 + 2.1533e-05 prot_P0AC59 + pmet_RNDR2b -> DGDP + H2O + Glutaredoxin (oxidized)  (cytosol)
   Genes: nrdE and nrdF and grxB

1761. Ribonucleoside-diphosphate reductase (GDP) (glutaredoxin) (No3)
   2.1533e-05 prot_P37146 + 2.1533e-05 prot_P39452 + 2.1533e-05 prot_P0AC69 + pmet_RNDR2b -> DGDP + H2O + Glutaredoxin (oxidized)  (cytosol)
   Genes: nrdE and nrdF and grxD

1762. Ribonucleoside-diphosphate reductase (GDP) (glutaredoxin) (No4)
   2.1533e-05 prot_P37146 + 2.1533e-05 prot_P39452 + 2.1533e-05 prot_P0AC62 + pmet_RNDR2b -> DGDP + H2O + Glutaredoxin (oxidized)  (cytosol)
   Genes: nrdE and nrdF and grxC

1763. Aspartate transaminase (No2)
   pmet_ASPTA + 5.2411e-07 prot_P04693 -> L-Glutamate + Oxaloacetate  (cytosol)
   Genes: tyrB

1764. GMP synthase (No1)
   Ammonium + ATP + Xanthosine 5'-phosphate + 0.00011623 prot_P04079 -> 2 H+ + Diphosphate + GMP + AMP  (cytosol)
   Genes: guaA

1765. Hypoxanthine phosphoribosyltransferase (Hypoxanthine) (No2)
   pmet_HXPRT + 3.0525e-05 prot_P0A9M2 -> IMP + Diphosphate  (cytosol)
   Genes: hpt

1766. 2-dehydropantoate 2-reductase (No2)
   1.06838e-05 prot_P05793 + pmet_DPR -> NADP + (R)-Pantoate  (cytosol)
   Genes: ilvC

1767. Ketol-acid reductoisomerase (2,3-dihydroxy-3-methylbutanoate) (No1)
   (R)-2,3-Dihydroxy-3-methylbutanoate + NADP + 1.06838e-05 prot_P05793 -> H+ + (S)-2-Acetolactate + NADPH  (cytosol)
   Genes: ilvC

1768. Acetolactate synthase (No2)
   7.8247e-06 prot_P08142 + 7.8247e-06 prot_P0ADF8 + pmet_ACLS -> (S)-2-Acetolactate + CO2  (cytosol)
   Genes: ilvN and ilvB

1769. Acetate-CoA ligase (ADP-forming) (No2)
   pmet_ACCOAL + 8.1699e-06 prot_P77495 -> ADP + Phosphate + Propanoyl-CoA  (cytosol)
   Genes: prpE

1770. Glutamate-1-semialdehyde aminotransferase (reversible) (No1)
   5-Amino-4-oxopentanoate + 0.0002924 prot_P23893 -> L-Glutamate 1-semialdehyde  (cytosol)
   Genes: hemL

1771. L-alanine transaminase (No2)
   pmet_ALATA_L + 0.00022222 prot_P77434 -> L-Glutamate + Pyruvate  (cytosol)
   Genes: alaC

1772. Leucine transaminase (irreversible) (No2)
   2.3148e-07 prot_P04693 + pmet_LEUTAi -> 2-Oxoglutarate + L-Leucine  (cytosol)
   Genes: tyrB

1773. Succinate-semialdehyde dehydrogenase (NAD) (No1)
   NAD+ + H2O + Succinic semialdehyde + 4.0258e-06 prot_P76149 -> 2 H+ + Succinate + NADH  (cytosol)
   Genes: sad

1774. Succinate-semialdehyde dehydrogenase (NADP) (arm)
   NADP + H2O + Succinic semialdehyde -> pmet_SSALy  (cytosol)
   Genes: sad or gabD

1775. Succinate-semialdehyde dehydrogenase (NADP) (No1)
   1.2291e-05 prot_P76149 + pmet_SSALy -> 2 H+ + Succinate + NADPH  (cytosol)
   Genes: sad

1776. Succinate-semialdehyde dehydrogenase (NADP) (No2)
   pmet_SSALy + 5.9102e-05 prot_P25526 -> 2 H+ + Succinate + NADPH  (cytosol)
   Genes: gabD

1777. Gamma-hydroxybutyrate dehydrogenase (NADH) (No1)
   H+ + NADH + Succinic semialdehyde + 3.8052e-07 prot_P0A9V8 -> Gamma-hydroxybutyrate + NAD+  (cytosol)
   Genes: yihU

1778. Gamma-hydroxybutyrate dehydrogenase (NADH) (reversible) (No1)
   Gamma-hydroxybutyrate + NAD+ + 9.6451e-07 prot_P0A9V8 -> H+ + NADH + Succinic semialdehyde  (cytosol)
   Genes: yihU

1779. 4-aminobutyrate transaminase (No2)
   pmet_ABTA + 5.8603e-06 prot_P50457 -> L-Glutamate + Succinic semialdehyde  (cytosol)
   Genes: puuE

1780. Ketol-acid reductoisomerase (2-Acetolactate) (reversible) (No1)
   NADP + (R)-2,3-Dihydroxy-3-methylpentanoate + 1.06838e-05 prot_P05793 -> H+ + (S)-2-Aceto-2-hydroxybutanoate + NADPH  (cytosol)
   Genes: ilvC

1781. 2-aceto-2-hydroxybutanoate synthase (No2)
   pmet_ACHBS + 3.9124e-06 prot_P00893 + 3.9124e-06 prot_P00894 -> (S)-2-Aceto-2-hydroxybutanoate + CO2  (cytosol)
   Genes: ilvI and ilvH

1782. Malate synthase (No2)
   pmet_MALS + 5.775e-06 prot_P37330 -> H+ + L-Malate + CoA  (cytosol)
   Genes: glcB

1783. Acetate kinase (reversible) (No2)
   4.3403e-07 prot_P33221 + pmet_ACKr_REV -> Acetate + ATP  (cytosol)
   Genes: purT

1784. Acetate kinase (reversible) (No3)
   3.3527e-06 prot_P11868 + pmet_ACKr_REV -> Acetate + ATP  (cytosol)
   Genes: tdcD

1785. Acetate kinase (No2)
   pmet_ACKr + 4.3403e-07 prot_P33221 -> Acetyl phosphate + ADP  (cytosol)
   Genes: purT

1786. Acetate kinase (No3)
   pmet_ACKr + 2.3148e-06 prot_P11868 -> Acetyl phosphate + ADP  (cytosol)
   Genes: tdcD

1787. Acyl-CoA dehydrogenase (butanoyl-CoA) (No1)
   Butanoyl-CoA + FAD + 2.4155e-05 prot_Q47146 -> FADH2 + Crotonoyl-CoA  (cytosol)
   Genes: fadE

1788. 3-hydroxyacyl-CoA dehydratase (3-hydroxybutanoyl-CoA) (reversible) (arm)
   H2O + Crotonoyl-CoA -> pmet_ECOAH1_REV  (cytosol)
   Genes: fadJ or fadB

1789. 3-hydroxyacyl-CoA dehydratase (3-hydroxybutanoyl-CoA) (reversible) (No1)
   3.51339e-08 prot_P77399 + pmet_ECOAH1_REV -> (S)-3-Hydroxybutanoyl-CoA  (cytosol)
   Genes: fadJ

1790. 3-hydroxyacyl-CoA dehydrogenase (acetoacetyl-CoA) (reversible) (arm)
   (S)-3-Hydroxybutanoyl-CoA + NAD+ -> pmet_HACD1_REV  (cytosol)
   Genes: fadB or fadJ

1791. 3-hydroxyacyl-CoA dehydrogenase (acetoacetyl-CoA) (reversible) (No1)
   0.069444 prot_P21177 + pmet_HACD1_REV -> H+ + Acetoacetyl-CoA + NADH  (cytosol)
   Genes: fadB

1792. 3-hydroxyacyl-CoA dehydrogenase (acetoacetyl-CoA) (reversible) (No2)
   3.51339e-08 prot_P77399 + pmet_HACD1_REV -> H+ + Acetoacetyl-CoA + NADH  (cytosol)
   Genes: fadJ

1793. 3-hydroxyacyl-CoA dehydratase (3-hydroxybutanoyl-CoA) (reversible) (No2)
   1.462e-05 prot_P21177 + pmet_ECOAH1_REV -> (S)-3-Hydroxybutanoyl-CoA  (cytosol)
   Genes: fadB

1794. Acetyl-CoA C-acyltransferase (butanoyl-CoA) (r) (reversible) (No2)
   3.2489e-05 prot_P21151 + pmet_ACACT2r_REV -> Acetyl-CoA + Butanoyl-CoA  (cytosol)
   Genes: fadA

1795. 3-hydroxyacyl-CoA dehydrogenase (3-oxohexanoyl-CoA) (reversible) (No2)
   3.51339e-08 prot_P77399 + pmet_HACD2_REV -> H+ + 3-Oxohexanoyl-CoA + NADH  (cytosol)
   Genes: fadJ

1796. 3-hydroxyacyl-CoA dehydratase (3-hydroxyhexanoyl-CoA) (reversible) (No2)
   4.4092e-06 prot_P21177 + pmet_ECOAH2_REV -> (S)-3-Hydroxyhexanoyl-CoA  (cytosol)
   Genes: fadB

1797. 3-hydroxyacyl-CoA dehydratase (3-hydroxyhexanoyl-CoA) (No2)
   4.4092e-06 prot_P21177 + pmet_ECOAH2 -> Trans-Hex-2-enoyl-CoA + H2O  (cytosol)
   Genes: fadB

1798. 3-hydroxyacyl-CoA dehydrogenase (3-oxohexanoyl-CoA) (No2)
   3.51339e-08 prot_P77399 + pmet_HACD2 -> NAD+ + (S)-3-Hydroxyhexanoyl-CoA  (cytosol)
   Genes: fadJ

1799. Acetyl-CoA C-acyltransferase (butanoyl-CoA) (r) (No2)
   0.00019841 prot_P21151 + pmet_ACACT2r -> 3-Oxohexanoyl-CoA + CoA  (cytosol)
   Genes: fadA

1800. 3-hydroxyacyl-CoA dehydratase (3-hydroxybutanoyl-CoA) (No2)
   1.8519e-05 prot_P21177 + pmet_ECOAH1 -> H2O + Crotonoyl-CoA  (cytosol)
   Genes: fadB

1801. 3-hydroxyacyl-CoA dehydrogenase (acetoacetyl-CoA) (No2)
   3.51339e-08 prot_P77399 + pmet_HACD1 -> (S)-3-Hydroxybutanoyl-CoA + NAD+  (cytosol)
   Genes: fadJ

1802. Acetyl-CoA:acetoacetyl-CoA transferase (No2)
   pmet_ACACCT + 9.5785e-07 prot_P37766 -> Acetate + Acetoacetyl-CoA  (cytosol)
   Genes: ydiF

1803. Acetaldehyde dehydrogenase (acetylating) (No2)
   pmet_ACALD + 1.7693e-05 prot_P0A9Q7 -> H+ + Acetyl-CoA + NADH  (cytosol)
   Genes: adhE

1804. Phosphopentomutase 2 (deoxyribose) (reversible) (No1)
   2-Deoxy-D-ribose 5-phosphate + 2.5515e-06 prot_P0A6K6 -> 2-Deoxy-D-ribose 1-phosphate  (cytosol)
   Genes: deoB

1805. 5'-nucleotidase (dTMP) (No2)
   3.6695e-07 prot_P0A8Y1 + pmet_NTD5 -> Phosphate + Thymidine  (cytosol)
   Genes: yjjG

1806. 5'-nucleotidase (dTMP) (No3)
   pmet_NTD5 + 0.00049603 prot_P76491 -> Phosphate + Thymidine  (cytosol)
   Genes: yfbR

1807. 5'-nucleotidase (dTMP) (No4)
   pmet_NTD5 + 3.6695e-07 prot_P76514 -> Phosphate + Thymidine  (cytosol)
   Genes: yfdR

1808. Nucleoside triphosphate pyrophosphorylase (dttp) (No2)
   6.4599e-06 prot_P52006 + pmet_NTPP7 -> H+ + DTMP + Diphosphate  (cytosol)
   Genes: nudI

1809. Nucleoside triphosphate pyrophosphorylase (dttp) (No3)
   pmet_NTPP7 + 6.4599e-06 prot_P25536 -> H+ + DTMP + Diphosphate  (cytosol)
   Genes: yhdE

1810. Nucleoside-diphosphate kinase (ATP:dTDP) (reversible) (arm)
   ADP + DTTP -> pmet_NDPK4_REV  (cytosol)
   Genes: adk or ndk

1811. Nucleoside-diphosphate kinase (ATP:dTDP) (reversible) (No1)
   3.5476e-07 prot_P69441 + pmet_NDPK4_REV -> ATP + DTDP  (cytosol)
   Genes: adk

1812. Nucleoside-diphosphate kinase (ATP:dTDP) (reversible) (No2)
   1.0522e-06 prot_P0A763 + pmet_NDPK4_REV -> ATP + DTDP  (cytosol)
   Genes: ndk

1813. DTDPglucose 4,6-dehydratase (No2)
   pmet_TDPGDH + 5.6689e-05 prot_P37759 -> DTDP-4-dehydro-6-deoxy-D-glucose + H2O  (cytosol)
   Genes: rfbB

1814. Glucose-1-phosphate thymidylyltransferase (No2)
   pmet_G1PTT + 9.01e-06 prot_P61887 -> Diphosphate + DTDPglucose  (cytosol)
   Genes: rffH

1815. Nucleoside-diphosphate kinase (ATP:dTDP) (No2)
   1.0522e-06 prot_P0A763 + pmet_NDPK4 -> ADP + DTTP  (cytosol)
   Genes: ndk

1816. Uridine kinase (GTP:Uridine) (No1)
   Uridine + GTP + 9.2593e-07 prot_P0A8F4 -> H+ + UMP + GDP  (cytosol)
   Genes: udk

1817. Uridine hydrolase (arm)
   Uridine + H2O -> pmet_URIH  (cytosol)
   Genes: rihB or rihA or rihC

1818. Uridine hydrolase (No1)
   5.144e-05 prot_P33022 + pmet_URIH -> D-Ribose + Uracil  (cytosol)
   Genes: rihB

1819. Uridine hydrolase (No2)
   2.5602e-05 prot_P41409 + pmet_URIH -> D-Ribose + Uracil  (cytosol)
   Genes: rihA

1820. Uridine hydrolase (No3)
   2.5602e-05 prot_P22564 + pmet_URIH -> D-Ribose + Uracil  (cytosol)
   Genes: rihC

1821. 5'-nucleotidase (UMP) (No2)
   pmet_NTD2 + 3.6695e-07 prot_P0A8Y1 -> Phosphate + Uridine  (cytosol)
   Genes: yjjG

1822. 5'-nucleotidase (UMP) (No3)
   pmet_NTD2 + 3.6695e-07 prot_P0AF24 -> Phosphate + Uridine  (cytosol)
   Genes: umpH

1823. 3-hydroxyacyl-[acyl-carrier-protein] dehydratase (n-C14:0) (arm)
   (R)-3-Hydroxytetradecanoyl-[acyl-carrier protein] -> pmet_3HAD140  (cytosol)
   Genes: fabA or fabZ

1824. 3-hydroxyacyl-[acyl-carrier-protein] dehydratase (n-C14:0) (No1)
   1.4378e-07 prot_P0A6Q3 + pmet_3HAD140 -> H2O + Trans-Tetradec-2-enoyl-[acyl-carrier protein]  (cytosol)
   Genes: fabA

1825. Enoyl-[acyl-carrier-protein] reductase (NADH) (n-C14:0) (No1)
   H+ + Trans-Tetradec-2-enoyl-[acyl-carrier protein] + NADH + 2.3343e-05 prot_P0AEK4 -> NAD+ + Myristoyl-ACP (n-C14:0ACP)  (cytosol)
   Genes: fabI

1826. Endotoxin Synthesis (myristoyl transferase) (No1)
   KDO(2)-lipid IV(A) with palmitoleoyl + Myristoyl-ACP (n-C14:0ACP) + 1.7581e-07 prot_P24205 -> Cold adapted KDO(2)-lipid (A) + Acyl carrier protein  (cytosol)
   Genes: lpxM

1827. 3-oxoacyl-[acyl-carrier-protein] synthase (n-C16:0) (arm)
   H+ + Malonyl-[acyl-carrier protein] + Myristoyl-ACP (n-C14:0ACP) -> pmet_3OAS160  (cytosol)
   Genes: fabB or fabF

1828. 3-oxoacyl-[acyl-carrier-protein] synthase (n-C16:0) (No1)
   0.0034722 prot_P0A953 + pmet_3OAS160 -> 3-Oxohexadecanoyl-[acyl-carrier protein] + CO2 + Acyl carrier protein  (cytosol)
   Genes: fabB

1829. 3-oxoacyl-[acyl-carrier-protein] reductase (n-C16:0) (No1)
   H+ + NADPH + 3-Oxohexadecanoyl-[acyl-carrier protein] + 0.00047081 prot_P0AEK2 -> NADP + R-3-hydroxypalmitoyl-[acyl-carrier protein]  (cytosol)
   Genes: fabG

1830. 3-hydroxyacyl-[acyl-carrier-protein] dehydratase (n-C16:0) (arm)
   R-3-hydroxypalmitoyl-[acyl-carrier protein] -> pmet_3HAD160  (cytosol)
   Genes: fabA or fabZ

1831. 3-hydroxyacyl-[acyl-carrier-protein] dehydratase (n-C16:0) (No1)
   1.4378e-07 prot_P0A6Q3 + pmet_3HAD160 -> Trans-Hexadec-2-enoyl-[acyl-carrier protein] + H2O  (cytosol)
   Genes: fabA

1832. Enoyl-[acyl-carrier-protein] reductase (NADPH) (n-C16:0) (No1)
   H+ + Trans-Hexadec-2-enoyl-[acyl-carrier protein] + NADPH + 2.3343e-05 prot_P0AEK4 -> NADP + Palmitoyl-ACP (n-C16:0ACP)  (cytosol)
   Genes: fabI

1833. 3-oxoacyl-[acyl-carrier-protein] synthase (n-C18:0) (arm)
   H+ + Malonyl-[acyl-carrier protein] + Palmitoyl-ACP (n-C16:0ACP) -> pmet_3OAS180  (cytosol)
   Genes: fabF or fabB

1834. 3-oxoacyl-[acyl-carrier-protein] synthase (n-C18:0) (No1)
   0.0059102 prot_P0AAI5 + pmet_3OAS180 -> 3-Oxooctadecanoyl-[acyl-carrier protein] + CO2 + Acyl carrier protein  (cytosol)
   Genes: fabF

1835. 3-oxoacyl-[acyl-carrier-protein] reductase (n-C18:0) (No1)
   H+ + NADPH + 3-Oxooctadecanoyl-[acyl-carrier protein] + 0.00047081 prot_P0AEK2 -> (R)-3-Hydroxyoctadecanoyl-[acyl-carrier protein] + NADP  (cytosol)
   Genes: fabG

1836. 3-hydroxyacyl-[acyl-carrier-protein] dehydratase (n-C18:0) (arm)
   (R)-3-Hydroxyoctadecanoyl-[acyl-carrier protein] -> pmet_3HAD180  (cytosol)
   Genes: fabA or fabZ

1837. 3-hydroxyacyl-[acyl-carrier-protein] dehydratase (n-C18:0) (No1)
   1.4378e-07 prot_P0A6Q3 + pmet_3HAD180 -> Trans-octadec-2-enoyl-[acyl-carrier protein] + H2O  (cytosol)
   Genes: fabA

1838. Enoyl-[acyl-carrier-protein] reductase (NADH) (n-C18:0) (No1)
   H+ + Trans-octadec-2-enoyl-[acyl-carrier protein] + NADH + 2.3343e-05 prot_P0AEK4 -> NAD+ + Octadecanoyl-ACP (n-C18:0ACP)  (cytosol)
   Genes: fabI

1839. Acyl-(acyl carrier protein):phosphate acyltransferase (C18:0) (No1)
   H+ + Phosphate + Octadecanoyl-ACP (n-C18:0ACP) + 1.8519e-07 prot_P0A6A8 + 1.8519e-07 prot_P27247 -> Octadecanoyl-phosphate (n-C18:0) + Acyl carrier protein  (cytosol)
   Genes: acpP and plsX

1840. Acylphosphatase (C18:0) (No1)
   H2O + Octadecanoyl-phosphate (n-C18:0) + 179.212 prot_P0AB65 -> 2 H+ + Octadecanoate (n-C18:0) + Phosphate  (cytosol)
   Genes: yccX

1841. Enoyl-[acyl-carrier-protein] reductase (NADPH) (n-C18:0) (No1)
   H+ + Trans-octadec-2-enoyl-[acyl-carrier protein] + NADPH + 2.3343e-05 prot_P0AEK4 -> NADP + Octadecanoyl-ACP (n-C18:0ACP)  (cytosol)
   Genes: fabI

1842. 3-hydroxyacyl-[acyl-carrier-protein] dehydratase (n-C18:0) (No2)
   1.4378e-07 prot_P0A6Q6 + pmet_3HAD180 -> Trans-octadec-2-enoyl-[acyl-carrier protein] + H2O  (cytosol)
   Genes: fabZ

1843. 3-oxoacyl-[acyl-carrier-protein] reductase (n-C18:0) (reversible) (No1)
   (R)-3-Hydroxyoctadecanoyl-[acyl-carrier protein] + NADP + 0.00047081 prot_P0AEK2 -> H+ + NADPH + 3-Oxooctadecanoyl-[acyl-carrier protein]  (cytosol)
   Genes: fabG

1844. 3-oxoacyl-[acyl-carrier-protein] synthase (n-C18:0) (No2)
   0.0034722 prot_P0A953 + pmet_3OAS180 -> 3-Oxooctadecanoyl-[acyl-carrier protein] + CO2 + Acyl carrier protein  (cytosol)
   Genes: fabB

1845. Fatty-acyl-ACP hydrolase (No1)
   H2O + Palmitoyl-ACP (n-C16:0ACP) + 0.0013228 prot_P21515 -> H+ + Hexadecanoate (n-C16:0) + Acyl carrier protein  (cytosol)
   Genes: acpH

1846. Acyl-(acyl carrier protein):phosphate acyltransferase (C16:0) (No1)
   H+ + Phosphate + Palmitoyl-ACP (n-C16:0ACP) + 1.8519e-07 prot_P0A6A8 + 1.8519e-07 prot_P27247 -> Hexadecanoyl-phosphate (n-C16:0) + Acyl carrier protein  (cytosol)
   Genes: acpP and plsX

1847. Acylphosphatase (C16:0) (No1)
   Hexadecanoyl-phosphate (n-C16:0) + H2O + 179.212 prot_P0AB65 -> 2 H+ + Phosphate + Hexadecanoate (n-C16:0)  (cytosol)
   Genes: yccX

1848. Enoyl-[acyl-carrier-protein] reductase (NADH) (n-C16:0) (No1)
   H+ + Trans-Hexadec-2-enoyl-[acyl-carrier protein] + NADH + 2.3343e-05 prot_P0AEK4 -> NAD+ + Palmitoyl-ACP (n-C16:0ACP)  (cytosol)
   Genes: fabI

1849. 3-hydroxyacyl-[acyl-carrier-protein] dehydratase (n-C16:0) (No2)
   1.4378e-07 prot_P0A6Q6 + pmet_3HAD160 -> Trans-Hexadec-2-enoyl-[acyl-carrier protein] + H2O  (cytosol)
   Genes: fabZ

1850. 3-oxoacyl-[acyl-carrier-protein] reductase (n-C16:0) (reversible) (No1)
   NADP + R-3-hydroxypalmitoyl-[acyl-carrier protein] + 0.00047081 prot_P0AEK2 -> H+ + NADPH + 3-Oxohexadecanoyl-[acyl-carrier protein]  (cytosol)
   Genes: fabG

1851. 3-oxoacyl-[acyl-carrier-protein] synthase (n-C16:0) (No2)
   0.0059102 prot_P0AAI5 + pmet_3OAS160 -> 3-Oxohexadecanoyl-[acyl-carrier protein] + CO2 + Acyl carrier protein  (cytosol)
   Genes: fabF

1852. Fatty-acyl-ACP hydrolase (No1)
   H2O + Myristoyl-ACP (n-C14:0ACP) + 0.0013228 prot_P21515 -> H+ + Tetradecanoate (n-C14:0) + Acyl carrier protein  (cytosol)
   Genes: acpH

1853. Acyl-(acyl carrier protein):phosphate acyltransferase (C14:0) (No1)
   H+ + Phosphate + Myristoyl-ACP (n-C14:0ACP) + 1.8519e-07 prot_P0A6A8 + 1.8519e-07 prot_P27247 -> Tetradecanoyl-phosphate (n-C14:0) + Acyl carrier protein  (cytosol)
   Genes: acpP and plsX

1854. Acylphosphatase (C14:0) (No1)
   Tetradecanoyl-phosphate (n-C14:0) + H2O + 179.212 prot_P0AB65 -> 2 H+ + Phosphate + Tetradecanoate (n-C14:0)  (cytosol)
   Genes: yccX

1855. Enoyl-[acyl-carrier-protein] reductase (NADPH) (n-C14:0) (No1)
   H+ + Trans-Tetradec-2-enoyl-[acyl-carrier protein] + NADPH + 2.3343e-05 prot_P0AEK4 -> NADP + Myristoyl-ACP (n-C14:0ACP)  (cytosol)
   Genes: fabI

1856. 3-hydroxyacyl-[acyl-carrier-protein] dehydratase (n-C14:0) (No2)
   1.4378e-07 prot_P0A6Q6 + pmet_3HAD140 -> H2O + Trans-Tetradec-2-enoyl-[acyl-carrier protein]  (cytosol)
   Genes: fabZ

1857. 3-oxoacyl-[acyl-carrier-protein] reductase (n-C14:0) (reversible) (No1)
   NADP + (R)-3-Hydroxytetradecanoyl-[acyl-carrier protein] + 0.00047081 prot_P0AEK2 -> H+ + NADPH + 3-Oxotetradecanoyl-[acyl-carrier protein]  (cytosol)
   Genes: fabG

1858. 3-oxoacyl-[acyl-carrier-protein] reductase (n-C14:0) (No1)
   H+ + NADPH + 3-Oxotetradecanoyl-[acyl-carrier protein] + 0.00047081 prot_P0AEK2 -> NADP + (R)-3-Hydroxytetradecanoyl-[acyl-carrier protein]  (cytosol)
   Genes: fabG

1859. 3-oxoacyl-[acyl-carrier-protein] synthase (n-C14:0) (arm)
   H+ + Dodecanoyl-ACP (n-C12:0ACP) + Malonyl-[acyl-carrier protein] -> pmet_3OAS140  (cytosol)
   Genes: fabB or fabF

1860. 3-oxoacyl-[acyl-carrier-protein] synthase (n-C14:0) (No1)
   0.0034722 prot_P0A953 + pmet_3OAS140 -> 3-Oxotetradecanoyl-[acyl-carrier protein] + CO2 + Acyl carrier protein  (cytosol)
   Genes: fabB

1861. 3-oxoacyl-[acyl-carrier-protein] synthase (n-C14:0) (No2)
   0.0059102 prot_P0AAI5 + pmet_3OAS140 -> 3-Oxotetradecanoyl-[acyl-carrier protein] + CO2 + Acyl carrier protein  (cytosol)
   Genes: fabF

1862. Fatty-acyl-ACP hydrolase (No1)
   H2O + Dodecanoyl-ACP (n-C12:0ACP) + 0.0013228 prot_P21515 -> H+ + Dodecanoate (n-C12:0) + Acyl carrier protein  (cytosol)
   Genes: acpH

1863. Acyl-(acyl carrier protein):phosphate acyltransferase (C12:0) (No1)
   H+ + Phosphate + Dodecanoyl-ACP (n-C12:0ACP) + 1.8519e-07 prot_P0A6A8 + 1.8519e-07 prot_P27247 -> Dodecanoly-phosphate (n-C12:0) + Acyl carrier protein  (cytosol)
   Genes: acpP and plsX

1864. Acylphosphatase (C12:0) (No1)
   Dodecanoly-phosphate (n-C12:0) + H2O + 179.212 prot_P0AB65 -> 2 H+ + Phosphate + Dodecanoate (n-C12:0)  (cytosol)
   Genes: yccX

1865. Fatty-acyl-ACP hydrolase (No1)
   Cis-tetradec-7-enoyl-[acyl-carrier protein] (n-C14:1) + H2O + 0.0013228 prot_P21515 -> H+ + Tetradecenoate (n-C14:1) + Acyl carrier protein  (cytosol)
   Genes: acpH

1866. Acyl-(acyl carrier protein):phosphate acyltransferase (C14:1) (No1)
   H+ + Cis-tetradec-7-enoyl-[acyl-carrier protein] (n-C14:1) + Phosphate + 1.8519e-07 prot_P0A6A8 + 1.8519e-07 prot_P27247 -> Tetradecanoyl-phosphate (n-C14:1) + Acyl carrier protein  (cytosol)
   Genes: acpP and plsX

1867. Acylphosphatase (C14:1) (No1)
   Tetradecanoyl-phosphate (n-C14:1) + H2O + 179.212 prot_P0AB65 -> 2 H+ + Phosphate + Tetradecenoate (n-C14:1)  (cytosol)
   Genes: yccX

1868. Enoyl-[acyl-carrier-protein] reductase (NADH) (n-C14:1) (No1)
   H+ + Trans-3-cis-7-myristoleoyl-[acyl-carrier protein] + NADH + 2.3343e-05 prot_P0AEK4 -> NAD+ + Cis-tetradec-7-enoyl-[acyl-carrier protein] (n-C14:1)  (cytosol)
   Genes: fabI

1869. 3-hydroxyacyl-[acyl-carrier-protein] dehydratase (n-C14:1) (No2)
   1.4378e-07 prot_P0A6Q6 + pmet_3HAD141 -> Trans-3-cis-7-myristoleoyl-[acyl-carrier protein] + H2O  (cytosol)
   Genes: fabZ

1870. Enoyl-[acyl-carrier-protein] reductase (NADH) (n-C12:1) (No1)
   H+ + Trans-3-cis-5-dodecenoyl-[acyl-carrier protein] + NADH + 2.3343e-05 prot_P0AEK4 -> NAD+ + Cis-dodec-5-enoyl-[acyl-carrier protein] (n-C12:1)  (cytosol)
   Genes: fabI

1871. 3-hydroxyacyl-[acyl-carrier-protein] dehydratase (n-C12:1) (No2)
   1.4378e-07 prot_P0A6Q6 + pmet_3HAD121 -> Trans-3-cis-5-dodecenoyl-[acyl-carrier protein] + H2O  (cytosol)
   Genes: fabZ

1872. Trans-2-decenoyl-ACP isomerase (reversible) (No1)
   Cis-dec-3-enoyl-[acyl-carrier protein] (n-C10:1) + 1.4378e-07 prot_P0A6Q3 -> Trans-Dec-2-enoyl-[acyl-carrier protein]  (cytosol)
   Genes: fabA

1873. Enoyl-[acyl-carrier-protein] reductase (NADPH) (n-C10:0) (No1)
   H+ + Trans-Dec-2-enoyl-[acyl-carrier protein] + NADPH + 2.3343e-05 prot_P0AEK4 -> NADP + Decanoyl-ACP (n-C10:0ACP)  (cytosol)
   Genes: fabI